Cardiolipin Biosynthesis CL(i-15:0/i-16:0/i-18:0/i-20:0) (PW604548)

Organism: Bos taurus
Category: Metabolic
Propagated by homology from PW466183

Summary
Cardiolipin (CL) is an important component of the inner mitochondrial membrane where it constitutes about 20% of the total lipid composition. It is essential for the optimal function of numerous enzymes that are involved in mitochondrial energy metabolism (Wikipedia). Cardiolipin biosynthesis occurs mainly in the mitochondria, but there also exists an alternative synthesis route for CDP-diacylglycerol that takes place in the endoplasmic reticulum. This second route may supplement this pathway. All membrane-localized enzymes are coloured dark green in the image. First, dihydroxyacetone phosphate (or glycerone phosphate) from glycolysis is used by the cytosolic enzyme glycerol-3-phosphate dehydrogenase [NAD(+)] to synthesize sn-glycerol 3-phosphate. Second, the mitochondrial outer membrane enzyme glycerol-3-phosphate acyltransferase esterifies an acyl-group to the sn-1 position of sn-glycerol 3-phosphate to form 1-acyl-sn-glycerol 3-phosphate (lysophosphatidic acid or LPA). Third, the enzyme 1-acyl-sn-glycerol-3-phosphate acyltransferase converts LPA into phosphatidic acid (PA or 1,2-diacyl-sn-glycerol 3-phosphate) by esterifying an acyl-group to the sn-2 position of the glycerol backbone. PA is then transferred to the inner mitochondrial membrane to continue cardiolipin synthesis. Fourth, magnesium-dependent phosphatidate cytidylyltransferase catalyzes the conversion of PA into CDP-diacylglycerol. Fifth, CDP-diacylglycerol--glycerol-3-phosphate 3-phosphatidyltransferase synthesizes phosphatidylglycerophosphate (PGP). Sixth, phosphatidylglycerophosphatase and protein-tyrosine phosphatase dephosphorylates PGP to form phosphatidylglycerol (PG). Last, cardiolipin synthase catalyzes the synthesis of cardiolipin by transferring a phosphatidyl group from a second CDP-diacylglycerol to PG. It requires a divalent metal cation cofactor.

Proteins
Glycerol-3-phosphate dehydrogenase [NAD(+)], cytoplasmic (GPD1, Q5EA88); Glycerol-3-phosphate dehydrogenase [NAD(+)], cytoplasmic (GPD1, Q2HJE6); Phosphatidate cytidylyltransferase 2 (CDS2, A0JNC1); CDP-diacylglycerol--glycerol-3-phosphate 3-phosphatidyltransferase, mitochondrial (PGS1, Q2KJ28); Glycerol-3-phosphate acyltransferase; 1-Acyl-sn-glycerol-3-phosphate acyltransferase epsilon; Phosphatidylglycerophosphatase and protein-tyrosine phosphatase 1; Cardiolipin synthase

Genes in the diagram
GPAM, AGPAT4, PTPMT1, CRLS1

Metabolites
CDP-DG(i-15:0/i-16:0); CDP-DG(i-18:0/i-20:0); Coenzyme A; Cytidine monophosphate; Cytidine triphosphate; Dihydroxyacetone phosphate; Glycerol 3-phosphate; Hydrogen Ion; Isohexadecanoyl-CoA; Isopentadecanoyl-CoA; LysoPA(i-15:0/0:0); NAD; NADH; PG(16:0/16:0); Phosphate; Pyrophosphate; Water

Reactions among these elements
1. Dihydroxyacetone phosphate + NADH => Glycerol 3-phosphate + NAD; catalyst: Glycerol-3-phosphate dehydrogenase [NAD(+)], cytoplasmic (GPD1)
2. Isopentadecanoyl-CoA + Glycerol 3-phosphate => Coenzyme A + LysoPA(i-15:0/0:0); catalyst: Glycerol-3-phosphate acyltransferase